A KEGG organism pathway
Organism: Pseudomonas wenzhouensis (Prokaryotes > Bacteria > other Gammaproteobacteria > Pseudomonas)
Projected from a reference pathway through KEGG orthologs, so not all of it need apply to this organism.

Reaction sequence 1:
1. ADP => dADP. dADP + Thioredoxin disulfide + H2O <=> Thioredoxin + ADP (R02017, EC 1.17.4.1). Catalysed by ribonucleoside-diphosphate reductase alpha chain: J7655_06870; ribonucleoside-diphosphate reductase beta chain: J7655_06865.
2. dADP <=> dATP. ATP + dADP <=> ADP + dATP (R01137, EC 2.7.4.6). Catalysed by nucleoside-diphosphate kinase: ndk (J7655_15740).
3. New starting compound: GDP => dGDP. dGDP + Thioredoxin disulfide + H2O <=> GDP + Thioredoxin (R02019, EC 1.17.4.1). Catalysed by ribonucleoside-diphosphate reductase alpha chain: J7655_06870; ribonucleoside-diphosphate reductase beta chain: J7655_06865.
4. dGDP <=> dGTP. ATP + dGDP <=> ADP + dGTP (R01857, EC 2.7.4.6). Catalysed by nucleoside-diphosphate kinase: ndk.
5. New starting compound: CDP => dCDP. dCDP + Thioredoxin disulfide + H2O <=> Thioredoxin + CDP (R02024, EC 1.17.4.1). Catalysed by ribonucleoside-diphosphate reductase alpha chain: J7655_06870; ribonucleoside-diphosphate reductase beta chain: J7655_06865.
6. dCDP <=> dCTP. ATP + dCDP <=> ADP + dCTP (R02326, EC 2.7.4.6). Catalysed by nucleoside-diphosphate kinase: ndk.
7. New starting compound: UDP <=> dUDP. dUDP + Thioredoxin disulfide + H2O <=> Thioredoxin + UDP (R02018, EC 1.17.4.1). Catalysed by ribonucleoside-diphosphate reductase alpha chain: J7655_06870; ribonucleoside-diphosphate reductase beta chain: J7655_06865.
8. dUDP <=> dUTP. ATP + dUDP <=> ADP + dUTP (R02331, EC 2.7.4.6). Catalysed by nucleoside-diphosphate kinase: ndk.

Reaction sequence 2:
1. UDP <=> dUDP. Reaction R02018 (J7655_06870, J7655_06865), as in step 7 of reaction sequence 1.
2. dUDP <=> dUTP. Reaction R02331 (ndk), as in step 8 of reaction sequence 1.
3. dUTP => dUMP. dUTP + H2O <=> dUMP + Diphosphate (R02100, EC 3.6.1.23). Catalysed by dUTP diphosphatase: dut (J7655_20530).
4. dUMP => dTMP. dUMP + 5,10-Methylenetetrahydrofolate <=> Dihydrofolate + dTMP (R02101, EC 2.1.1.45). Catalysed by thymidylate synthase: J7655_19945.
5. dTMP => dTDP. ATP + dTMP <=> ADP + dTDP (R02094, EC 2.7.4.9). Catalysed by dTMP kinase: J7655_13755.
6. dTDP <=> dTTP. ATP + dTDP <=> ADP + dTTP (R02093, EC 2.7.4.6). Catalysed by nucleoside-diphosphate kinase: ndk.

Reaction sequence 3:
1. IMP => Xanthosine 5'-phosphate. IMP + NAD+ + H2O <=> Xanthosine 5'-phosphate + NADH + H+ (R01130, EC 1.1.1.205). Catalysed by IMP dehydrogenase: guaB (J7655_15635).
2. Xanthosine 5'-phosphate => GMP. ATP + Xanthosine 5'-phosphate + Ammonia <=> AMP + Diphosphate + GMP (R01230, EC 6.3.5.2). Catalysed by GMP synthase (glutamine-hydrolysing): guaA (J7655_15630). Alternatively: ATP + Xanthosine 5'-phosphate + L-Glutamine + H2O <=> AMP + Diphosphate + GMP + L-Glutamate (R01231, EC 6.3.5.2). Catalysed by GMP synthase (glutamine-hydrolysing): guaA.
3. GMP <=> GDP. ATP + GMP <=> ADP + GDP (R00332, EC 2.7.4.8). Catalysed by guanylate kinase: gmk (J7655_20635).
4. GDP <=> GTP. ATP + GDP <=> ADP + GTP (R00330, EC 2.7.4.6). Catalysed by nucleoside-diphosphate kinase: ndk.

Reaction sequence 4:
1. UMP <=> UDP. ATP + UMP <=> ADP + UDP (R00158, EC 2.7.4.22). Catalysed by uridylate kinase: pyrH (J7655_07290).
2. UDP <=> UTP. ATP + UDP <=> ADP + UTP (R00156, EC 2.7.4.6). Catalysed by nucleoside-diphosphate kinase: ndk.
3. UTP => CTP. ATP + UTP + Ammonia <=> ADP + Orthophosphate + CTP (R00571, EC 6.3.4.2). Catalysed by CTP synthase: J7655_07370. Alternatively: ATP + UTP + L-Glutamine + H2O <=> ADP + Orthophosphate + CTP + L-Glutamate (R00573, EC 6.3.4.2). Catalysed by CTP synthase: J7655_07370.
4. CTP <=> CDP. ATP + CDP <=> ADP + CTP (R00570, EC 2.7.4.6). Catalysed by nucleoside-diphosphate kinase: ndk.

Reaction sequence 5 (genes listed for only part of it):
1. AMP => IMP. Reaction R00181. No gene is listed for this step.
2. IMP => Inosine. IMP + H2O <=> Inosine + Orthophosphate (R01126, EC 3.1.3.5, 3.1.3.-). Catalysed by 5'-nucleotidase: J7655_10360; 5'/3'-nucleotidase: surE (J7655_07425); 5'-nucleotidase / UDP-sugar diphosphatase: J7655_04730; GMP/IMP 5'-nucleotidase: yrfG (J7655_02220).
3. From the substrate of step 1: AMP => Adenosine. AMP + H2O <=> Adenosine + Orthophosphate (R00183, EC 3.1.3.5). Catalysed by 5'-nucleotidase: J7655_10360; 5'/3'-nucleotidase: surE; 5'-nucleotidase / UDP-sugar diphosphatase: J7655_04730.
4. Adenosine => Inosine. Adenosine + H2O <=> Inosine + Ammonia (R01560, EC 3.5.4.4). Catalysed by purine-nucleoside/S-methyl-5'-thioadenosine phosphorylase / adenosine deaminase: pgeF (J7655_04585).
5. Inosine <=> Hypoxanthine. Inosine + Orthophosphate <=> Hypoxanthine + alpha-D-Ribose 1-phosphate (R01863, EC 2.4.2.1). Catalysed by purine-nucleoside/S-methyl-5'-thioadenosine phosphorylase / adenosine deaminase: pgeF; purine/pyrimidine-nucleoside phosphorylase: J7655_11690.
6. Hypoxanthine => Xanthine. Hypoxanthine + NAD+ + H2O <=> Xanthine + NADH + H+ (R01768, EC 1.17.1.4). Catalysed by xanthine dehydrogenase small subunit: xdhA (J7655_09065); xanthine dehydrogenase large subunit: xdhB (J7655_09060).
7. Xanthine => Urate. Xanthine + NAD+ + H2O <=> Urate + NADH + H+ (R02103, EC 1.17.1.4). Catalysed by xanthine dehydrogenase small subunit: xdhA; xanthine dehydrogenase large subunit: xdhB.

Reaction sequence 6:
1. IMP => N6-(1,2-Dicarboxyethyl)-AMP. GTP + IMP + L-Aspartate <=> GDP + Orthophosphate + N6-(1,2-Dicarboxyethyl)-AMP (R01135, EC 6.3.4.4). Catalysed by adenylosuccinate synthase: J7655_03220.
2. N6-(1,2-Dicarboxyethyl)-AMP => AMP. N6-(1,2-Dicarboxyethyl)-AMP <=> Fumarate + AMP (R01083, EC 4.3.2.2). Catalysed by adenylosuccinate lyase: purB (J7655_11225).
3. AMP <=> ADP. ATP + AMP <=> 2 ADP (R00127, EC 2.7.4.3). Catalysed by adenylate kinase: adk (J7655_15400).
4. ADP <=> ATP. ATP + NDP <=> ADP + Nucleoside triphosphate (R00331, EC 2.7.4.6). Catalysed by nucleoside-diphosphate kinase: ndk.

Reaction sequence 7:
1. GMP => Guanosine. GMP + H2O <=> Guanosine + Orthophosphate (R01227, EC 3.1.3.5, 3.1.3.-). Catalysed by 5'-nucleotidase: J7655_10360; 5'/3'-nucleotidase: surE; 5'-nucleotidase / UDP-sugar diphosphatase: J7655_04730; GMP/IMP 5'-nucleotidase: yrfG.
2. Guanosine <=> Guanine. Guanosine + Orthophosphate <=> Guanine + alpha-D-Ribose 1-phosphate (R02147, EC 2.4.2.1). Catalysed by purine-nucleoside/S-methyl-5'-thioadenosine phosphorylase / adenosine deaminase: pgeF; purine/pyrimidine-nucleoside phosphorylase: J7655_11690.
3. Guanine => Xanthine. Guanine + H2O <=> Xanthine + Ammonia (R01676, EC 3.5.4.3). Catalysed by guanine deaminase: guaD (J7655_09050).
4. Xanthine => Urate. Reaction R02103 (xdhA, xdhB), as in step 7 of reaction sequence 5.

Further reactions:
  AMP => Adenine. AMP + H2O <=> Adenine + D-Ribose 5-phosphate (R00182, EC 3.2.2.4). Catalysed by AMP nucleosidase: amn (J7655_19215); pyrimidine/purine-5'-nucleotide nucleosidase: J7655_02350.
  Adenine <=> AMP. AMP + Diphosphate <=> Adenine + 5-Phospho-alpha-D-ribose 1-diphosphate (R00190, EC 2.4.2.7). Catalysed by adenine phosphoribosyltransferase: J7655_12160.
  Adenine => Hypoxanthine. Adenine + H2O <=> Hypoxanthine + Ammonia (R01244, EC 3.5.4.2). Catalysed by adenine deaminase: J7655_17130.
  Hypoxanthine => IMP. IMP + Diphosphate <=> Hypoxanthine + 5-Phospho-alpha-D-ribose 1-diphosphate (R01132, EC 2.4.2.8). Catalysed by hypoxanthine phosphoribosyltransferase: J7655_04470.
  dGTP => Deoxyguanosine. dGTP + H2O <=> Deoxyguanosine + Triphosphate (R01856, EC 3.1.5.1). Catalysed by dGTPase: J7655_07520.
  dGMP => Deoxyguanosine. dGMP + H2O <=> Deoxyguanosine + Orthophosphate (R01968, EC 3.1.3.5). Catalysed by 5'-nucleotidase: J7655_10360; 5'/3'-nucleotidase: surE; 5'-nucleotidase / UDP-sugar diphosphatase: J7655_04730.
  Guanine => GMP. GMP + Diphosphate <=> Guanine + 5-Phospho-alpha-D-ribose 1-diphosphate (R01229, EC 2.4.2.22, 2.4.2.8). Catalysed by hypoxanthine phosphoribosyltransferase: J7655_04470; xanthine phosphoribosyltransferase: J7655_01555.
  dGMP <=> dGDP. ATP + dGMP <=> ADP + dGDP (R02090, EC 2.7.4.8). Catalysed by guanylate kinase: gmk.
  CMP => Cytosine. CMP + H2O <=> Cytosine + D-Ribose 5-phosphate (R00510, EC 3.2.2.10). Catalysed by pyrimidine/purine-5'-nucleotide nucleosidase: J7655_02350.
  Cytosine => Uracil. Cytosine + H2O <=> Uracil + Ammonia (R00974, EC 3.5.4.1). Catalysed by cytosine/creatinine deaminase: codA (J7655_14260).
  Uracil => UMP. UMP + Diphosphate <=> Uracil + 5-Phospho-alpha-D-ribose 1-diphosphate (R00966, EC 2.4.2.9). Catalysed by uracil phosphoribosyltransferase: upp (J7655_04465); pyrimidine operon attenuation protein / uracil phosphoribosyltransferase: pyrR (J7655_02250).
  UMP => Uridine. UMP + H2O <=> Uridine + Orthophosphate (R00963, EC 3.1.3.5). Catalysed by 5'-nucleotidase: J7655_10360; 5'/3'-nucleotidase: surE; 5'-nucleotidase / UDP-sugar diphosphatase: J7655_04730.
  UMP => Uracil. UMP + H2O <=> Uracil + D-Ribose 5-phosphate (R12955, EC 3.2.2.10). Catalysed by pyrimidine/purine-5'-nucleotide nucleosidase: J7655_02350.
  Uridine <=> Uracil. Uridine + Orthophosphate <=> Uracil + alpha-D-Ribose 1-phosphate (R01876, EC 2.4.2.2). Catalysed by purine/pyrimidine-nucleoside phosphorylase: J7655_11690.
  CMP => Cytidine. CMP + H2O <=> Cytidine + Orthophosphate (R00511, EC 3.1.3.5). Catalysed by 5'-nucleotidase: J7655_10360; 5'/3'-nucleotidase: surE; 5'-nucleotidase / UDP-sugar diphosphatase: J7655_04730.
  CMP <=> CDP. ATP + CMP <=> ADP + CDP (R00512, EC 2.7.4.25). Catalysed by CMP/dCMP kinase: cmk (J7655_08180).
  Cytidine <=> Cytosine. Cytidine + Orthophosphate <=> Cytosine + alpha-D-Ribose 1-phosphate (R02296, EC 2.4.2.2). Catalysed by purine/pyrimidine-nucleoside phosphorylase: J7655_11690.
  dUMP => dUDP. ATP + dUMP <=> ADP + dUDP (R02098, EC 2.7.4.9). Catalysed by dTMP kinase: J7655_13755.
  dUMP => Deoxyuridine. dUMP + H2O <=> Deoxyuridine + Orthophosphate (R02102, EC 3.1.3.5). Catalysed by 5'-nucleotidase: J7655_10360; 5'/3'-nucleotidase: surE; 5'-nucleotidase / UDP-sugar diphosphatase: J7655_04730.
  dCMP => Deoxycytidine. dCMP + H2O <=> Deoxycytidine + Orthophosphate (R01664, EC 3.1.3.5). Catalysed by 5'-nucleotidase: J7655_10360; 5'/3'-nucleotidase: surE; 5'-nucleotidase / UDP-sugar diphosphatase: J7655_04730.
  dCMP <=> dCDP. ATP + dCMP <=> ADP + dCDP (R01665, EC 2.7.4.25). Catalysed by CMP/dCMP kinase: cmk.
  dCTP => dUTP. dCTP + H2O <=> dUTP + Ammonia (R02325, EC 3.5.4.13). Catalysed by dCTP deaminase: J7655_14645.
  dTMP => Thymidine. dTMP + H2O <=> Thymidine + Orthophosphate (R01569, EC 3.1.3.5). Catalysed by 5'-nucleotidase: J7655_10360; 5'/3'-nucleotidase: surE; 5'-nucleotidase / UDP-sugar diphosphatase: J7655_04730.
  dTMP => Thymine. dTMP + H2O <=> Thymine + 2-Deoxy-D-ribose 1-phosphate (R12956, EC 3.2.2.10). Catalysed by pyrimidine/purine-5'-nucleotide nucleosidase: J7655_02350.
  Thymidine <=> Thymine. Thymidine + Orthophosphate <=> Thymine + 2-Deoxy-D-ribose 1-phosphate (R01570, EC 2.4.2.2). Catalysed by purine/pyrimidine-nucleoside phosphorylase: J7655_11690.
  dTTP => dTMP. dTTP + H2O <=> dTMP + Diphosphate (R11323, EC 3.6.1.9, 3.6.1.-). Catalysed by nucleoside triphosphate diphosphatase: mazG (J7655_13030); nucleoside triphosphate pyrophosphatase: maf (J7655_04040).
  Adenosine <=> Adenine. Adenosine + Orthophosphate <=> Adenine + alpha-D-Ribose 1-phosphate (R01561, EC 2.4.2.1). Catalysed by purine-nucleoside/S-methyl-5'-thioadenosine phosphorylase / adenosine deaminase: pgeF; purine/pyrimidine-nucleoside phosphorylase: J7655_11690.
  Xanthine => Xanthosine 5'-phosphate. Xanthosine 5'-phosphate + Diphosphate <=> Xanthine + 5-Phospho-alpha-D-ribose 1-diphosphate (R02142, EC 2.4.2.22, 2.4.2.8). Catalysed by hypoxanthine phosphoribosyltransferase: J7655_04470; xanthine phosphoribosyltransferase: J7655_01555.
  Xanthosine 5'-phosphate => Xanthosine. Xanthosine 5'-phosphate + H2O <=> Xanthosine + Orthophosphate (R02719, EC 3.1.3.5). Catalysed by 5'-nucleotidase: J7655_10360; 5'/3'-nucleotidase: surE; 5'-nucleotidase / UDP-sugar diphosphatase: J7655_04730.
  Xanthosine <=> Xanthine. Xanthosine + Orthophosphate <=> Xanthine + alpha-D-Ribose 1-phosphate (R02297, EC 2.4.2.1). Catalysed by purine/pyrimidine-nucleoside phosphorylase: J7655_11690.
  ATP => AMP. ATP + H2O <=> AMP + Diphosphate (R00087, EC 3.6.1.9). Catalysed by nucleoside triphosphate diphosphatase: mazG.
  GTP => GMP. GTP + H2O <=> GMP + Diphosphate (R00426, EC 3.6.1.9). Catalysed by nucleoside triphosphate diphosphatase: mazG.
  UTP => UMP. UTP + H2O <=> UMP + Diphosphate (R00662, EC 3.6.1.9, 3.6.1.-). Catalysed by nucleoside triphosphate diphosphatase: mazG; nucleoside triphosphate pyrophosphatase: maf; UTP pyrophosphatase: J7655_02435.
  CTP => CMP. CTP + H2O <=> CMP + Diphosphate (R00515, EC 3.6.1.9, 3.6.1.-). Catalysed by nucleoside triphosphate diphosphatase: mazG; nucleoside triphosphate pyrophosphatase: maf.
  XTP => Xanthosine 5'-phosphate. XTP + H2O <=> Xanthosine 5'-phosphate + Diphosphate (R02720, EC 3.6.1.66). Catalysed by XTP/dITP diphosphohydrolase: rdgB (J7655_19680).
  dIDP <=> dITP. ATP + dIDP <=> ADP + dITP (R03530, EC 2.7.4.6). Catalysed by nucleoside-diphosphate kinase: ndk.
  dITP => 2'-Deoxyinosine 5'-phosphate. dITP + H2O <=> 2'-Deoxyinosine 5'-phosphate + Diphosphate (R03531, EC 3.6.1.66). Catalysed by XTP/dITP diphosphohydrolase: rdgB.
  2'-Deoxyinosine 5'-phosphate => Deoxyinosine. 2'-Deoxyinosine 5'-phosphate + H2O <=> Deoxyinosine + Orthophosphate (R12958, EC 3.1.3.5). Catalysed by 5'-nucleotidase: J7655_10360; 5'/3'-nucleotidase: surE; 5'-nucleotidase / UDP-sugar diphosphatase: J7655_04730.
  IDP <=> ITP. ATP + IDP <=> ADP + ITP (R00722, EC 2.7.4.6). Catalysed by nucleoside-diphosphate kinase: ndk.
  dAMP <=> dADP. ATP + dAMP <=> ADP + dADP (R01547, EC 2.7.4.3). Catalysed by adenylate kinase: adk.
  dAMP => Deoxyadenosine. dAMP + H2O <=> Deoxyadenosine + Orthophosphate (R02088, EC 3.1.3.5). Catalysed by 5'-nucleotidase: J7655_10360; 5'/3'-nucleotidase: surE; 5'-nucleotidase / UDP-sugar diphosphatase: J7655_04730.

The pathway described above: Nucleotide metabolism - Pseudomonas wenzhouensis
KEGG pathway pwz01232
Class: Pathway map

Modules complete in this genome:
  Adenine ribonucleotide biosynthesis, IMP => ADP,ATP (M00049)
  Guanine ribonucleotide biosynthesis, IMP => GDP,GTP (M00050)
  Pyrimidine ribonucleotide biosynthesis, UMP => UDP/UTP,CDP/CTP (M00052)
  Deoxyribonucleotide biosynthesis, ADP/GDP/CDP/UDP => dATP/dGTP/dCTP/dUTP (M00053)
  Pyrimidine deoxyribonucleotide biosynthesis, UDP => dTTP (M00938)
  Guanine ribonucleotide degradation, GMP => Urate (M00959)
  Adenine ribonucleotide degradation, AMP => Urate (M00958)
